Cell wall biosynthesis in Helicobacter pylori UM034
Subsystem of AGORA2 Helicobacter pylori UM034, a genome-scale metabolic model of Helicobacter pylori UM034, version 2.01. It holds 35 reactions and 26 genes.
Reactions are grouped by the subsystem they have in other AGORA2 strains.

1. R07384 (CDPEAS)
   CMP + 2 proton + Plasmenylethanolamine <-> 1-Alkenyl-2-acylglycerol + CDP-ethanolamine(1-)  (cytoplasm)
   Genes: H267_RS0100025 or WP_024116343.1

2. Ethanolamine ammonia-lyase (ETHAAL), EC 4.3.1.7
   Ethanolamine -> Acetaldehyde + Ammonium  (cytoplasm)
   Genes: WP_024117137.1 or H267_RS0105670

3. glucosamine-1-phosphate N-acetyltransferase (G1PACT), EC 2.3.1.157
   Acetyl-CoA + D-Glucosamine 1-phosphate -> N-Acetyl-D-glucosamine 1-phosphate + Coenzyme A + proton  (cytoplasm)
   Genes: 1287064.3.1338_5_4.peg

4. glutamine synthetase (uaaAgld) (GLNSP1), EC 6.3.1.2
   ATP + Ammonium + Undecaprenyl-diphospho-N-acetylmuramoyl-(N-acetylglucosamine)-L-alanyl-D-glutamyl-L-lysyl-D-alanyl-D-alanine -> ADP + proton + hydrogenphosphate + Undecaprenyl-diphospho-N-acetylmuramoyl-(N-acetylglucosamine)-L-alanyl-D-glutaminyl-L-lysyl-D-alanyl-D-alanine  (cytoplasm)
   Genes: H267_RS0100115

5. Hexadecanoyl(palmitoyl)-glycerol-3-phosphate O-acyltransferase (HDG3PACT)
   Glycerol 3-phosphate + fa6coa,Iso-C16:0 CoA Isohexadecanoyl-CoA <-> 1-hexadecanoyl-sn-glycerol 3-phosphate + Coenzyme A  (cytoplasm)
   Genes: WP_024116922.1 or (H267_RS0105090 and H267_RS0104040)

6. phosphoglucosamine mutase (PGAMT), EC 5.4.2.10
   D-Glucosamine 1-phosphate <-> D-Glucosamine 6-phosphate  (cytoplasm)
   Genes: 1287064.3.214_3.peg or 1287064.3.865_3.peg

7. Stearoyl-glycerol-3-phosphate O-acyltransferase (SGAT)
   Glycerol 3-phosphate + Stearoyl-CoA (n-C18:0CoA) -> 1-octadecanoyl-sn-glycerol 3-phosphate + Coenzyme A  (cytoplasm)
   Genes: WP_024116922.1 or (H267_RS0105090 and H267_RS0104040)

8. Tetradecanoyl-CoA(myristoyl)-glycerol-3-phosphate O-acyltransferase (TDG3PACT)
   Glycerol 3-phosphate + Tetradecanoyl-CoA (n-C14:0CoA) <-> 1-tetradecanoyl-sn-glycerol 3-phosphate + Coenzyme A  (cytoplasm)
   Genes: WP_024116922.1 or (H267_RS0105090 and H267_RS0104040)

9. DTDP-4-Dehydrorhamnose 3, 5-Epimerase (TDPDRE), EC 5.1.3.13
   dTDP-4-dehydro-6-deoxy-alpha-D-glucose(2-) -> dTDP-4-dehydro-6-deoxy-L-mannose(2-)  (cytoplasm)

10. myristoyl-lipoteichoic acid synthesis (n=24), linked, N-acetylglucosamine substituted (TECA5S140), EC 2.7.8.-
   Myristoyllipoteichoic acid (n=24), linked, unsubstituted + 24 UDP-N-acetyl-alpha-D-glucosamine(2-) <-> 24 proton + Myristoyllipoteichoic acid (n=24), linked, N-acetyl-D-glucosamine + 24 UDP  (cytoplasm)
   Genes: H267_RS0103305

11. palmitoyl-lipoteichoic acid synthesis (n=24), linked, N-acetylglucosamine substituted (TECA5S160), EC 2.7.8.-
   Palmitoyllipoteichoic acid (n=24), linked, unsubstituted + 24 UDP-N-acetyl-alpha-D-glucosamine(2-) <-> 24 proton + Palmitoyllipoteichoic acid (n=24), linked, N-acetyl-D-glucosamine + 24 UDP  (cytoplasm)
   Genes: H267_RS0103305

12. stearoyl-lipoteichoic acid synthesis (n=24), linked, N-acetylglucosamine substituted (TECA5S180), EC 2.7.8.-
   Stearoyllipoteichoic acid (n=24), linked, unsubstituted + 24 UDP-N-acetyl-alpha-D-glucosamine(2-) <-> 24 proton + Stearoyllipoteichoic acid (n=24), linked, N-acetyl-D-glucosamine + 24 UDP  (cytoplasm)
   Genes: H267_RS0103305

13. anteisopentadecanoyl-lipoteichoic acid synthesis (n=24), linked, N-acetylglucosamine substituted (TECA5SAI15), EC 2.7.8.-
   Anteisopentadecanoyllipoteichoic acid (n=24), linked, unsubstituted + 24 UDP-N-acetyl-alpha-D-glucosamine(2-) <-> Anteisopentadecanoyllipoteichoic acid (n=24), linked, N-acetyl-D-glucosamine + 24 proton + 24 UDP  (cytoplasm)
   Genes: H267_RS0103305

14. anteisoheptadecanoyl-lipoteichoic acid synthesis (n=24), linked, N-acetylglucosamine substituted (TECA5SAI17), EC 2.7.8.-
   Anteisoheptadecanoyllipoteichoic acid (n=24), linked, unsubstituted + 24 UDP-N-acetyl-alpha-D-glucosamine(2-) <-> Anteisoheptadecanoyllipoteichoic acid (n=24), linked, N-acetyl-D-glucosamine + 24 proton + 24 UDP  (cytoplasm)
   Genes: H267_RS0103305

15. isotetradecanoyl-lipoteichoic acid synthesis (n=24), linked, N-acetylglucosamine substituted (TECA5SI14), EC 2.7.8.-
   Isotetradecanoyllipoteichoic acid (n=24), linked, unsubstituted + 24 UDP-N-acetyl-alpha-D-glucosamine(2-) <-> 24 proton + Isotetradecanoyllipoteichoic acid (n=24), linked, N-acetyl-D-glucosamine + 24 UDP  (cytoplasm)
   Genes: H267_RS0103305

16. isopentadecanoyl-lipoteichoic acid synthesis (n=24), linked, N-acetylglucosamine substituted (TECA5SI15), EC 2.7.8.-
   Isopentadecanoyllipoteichoic acid (n=24), linked, unsubstituted + 24 UDP-N-acetyl-alpha-D-glucosamine(2-) <-> 24 proton + Isopentadecanoyllipoteichoic acid (n=24), linked, N-acetyl-D-glucosamine + 24 UDP  (cytoplasm)
   Genes: H267_RS0103305

17. isohexadecanoyl-lipoteichoic acid synthesis (n=24), linked, N-acetylglucosamine substituted (TECA5SI16), EC 2.7.8.-
   Isohexadecanoyllipoteichoic acid (n=24), linked, unsubstituted + 24 UDP-N-acetyl-alpha-D-glucosamine(2-) <-> 24 proton + Isohexadecanoyllipoteichoic acid (n=24), linked, N-acetyl-D-glucosamine + 24 UDP  (cytoplasm)
   Genes: H267_RS0103305

18. isoheptadecanoyl-lipoteichoic acid synthesis (n=24), linked, N-acetylglucosamine substituted (TECA5SI17), EC 2.7.8.-
   Isoheptadecanoyllipoteichoic acid (n=24), linked, unsubstituted + 24 UDP-N-acetyl-alpha-D-glucosamine(2-) <-> 24 proton + Isoheptadecanoyllipoteichoic acid (n=24), linked, N-acetyl-D-glucosamine + 24 UDP  (cytoplasm)
   Genes: H267_RS0103305

19. UDP-N-acetylenolpyruvoylglucosamine reductase (UAPGR), EC 1.1.1.158
   proton + Nicotinamide adenine dinucleotide phosphate - reduced + UDP-N-acetyl-3-O-(1-carboxyvinyl)-D-glucosamine -> Nicotinamide adenine dinucleotide phosphate + UDP-N-acetylmuramate  (cytoplasm)
   Genes: WP_024117354.1 or H267_RS0107200

20. UDP-N-acetylmuramoyl-L-alanine synthetase (UAMAS), EC 6.3.2.8
   L-alanine + ATP + UDP-N-acetylmuramate -> ADP + proton + hydrogenphosphate + UDP-N-acetylmuramoyl-L-alanine  (cytoplasm)
   Genes: H267_RS0104840 or WP_024117265.1

21. UDP-N-acetylmuramoyl-L-alanyl-D-glutamate synthetase (UAMAGS), EC 6.3.2.9
   ATP + D-Glutamate + UDP-N-acetylmuramoyl-L-alanine -> ADP + proton + hydrogenphosphate + UDP-N-acetylmuramoyl-L-alanyl-D-glutamate  (cytoplasm)
   Genes: H267_RS0100030 or WP_024116344.1

22. UDP-N-acetylmuramoyl-L-alanyl-D-glutamate:L-lysine ligase (AMAGLL)
   ATP + L-lysine + UDP-N-acetylmuramoyl-L-alanyl-D-glutamate <-> ADP + proton + hydrogenphosphate + UDP-N-acetylmuramoyl-L-alanyl-alpha-D-glutamyl-L-lysine  (cytoplasm)
   Genes: H267_RS0100340 or WP_024116387.1

23. UDP-N-acetylmuramoyl-L-alanyl-D-glutamyl-meso-2,6-diaminopimelate synthetase (UAAGDS), EC 6.3.2.13
   meso-2,6-Diaminoheptanedioate + ATP + UDP-N-acetylmuramoyl-L-alanyl-D-glutamate -> ADP + proton + hydrogenphosphate + UDP-N-acetylmuramoyl-L-alanyl-D-gamma-glutamyl-meso-2,6-diaminopimelate  (cytoplasm)
   Genes: H267_RS0104115

24. UDP-N-acetylmuramoyl-L-alanyl-D-glutamyl-meso-2,6-diaminopimeloyl-D-alanyl-D-alanine synthetase (UGMDDS), EC 6.3.2.15
   D-Alanyl-D-alanine + ATP + UDP-N-acetylmuramoyl-L-alanyl-D-gamma-glutamyl-meso-2,6-diaminopimelate -> ADP + proton + hydrogenphosphate + UDP-N-acetylmuramoyl-L-alanyl-D-glutamyl-meso-2,6-diaminopimeloyl-D-alanyl-D-alanine  (cytoplasm)

25. phospho-N-acetylmuramoyl-pentapeptide-transferase (meso-2,6-diaminopimelate) (PAPPT3), EC 2.7.8.13
   Undecaprenyl phosphate + UDP-N-acetylmuramoyl-L-alanyl-D-glutamyl-meso-2,6-diaminopimeloyl-D-alanyl-D-alanine -> Undecaprenyl-diphospho-N-acetylmuramoyl-L-alanyl-D-glutamyl-meso-2,6-diaminopimeloyl-D-alanyl-D-alanine + UMP  (cytoplasm)
   Genes: WP_024116343.1 or H267_RS0100025

26. UDP-N-acetylglucosamine-N-acetylmuramyl-(pentapeptide)pyrophosphoryl-undecaprenol N-acetylglucosamine transferase (UAGPT3), EC 2.4.1.227
   UDP-N-acetyl-alpha-D-glucosamine(2-) + Undecaprenyl-diphospho-N-acetylmuramoyl-L-alanyl-D-glutamyl-meso-2,6-diaminopimeloyl-D-alanyl-D-alanine -> proton + Undecaprenyl-diphospho-N-acetylmuramoyl-(N-acetylglucosamine)-L-ala-D-glu-meso-2,6-diaminopimeloyl-D-ala-D-ala + UDP  (cytoplasm)
   Genes: H267_RS0103805 or WP_024116884.1

27. glutamine synthetase (uaagmda) (GLNSP3), EC 6.3.1.2
   ATP + Ammonium + Undecaprenyl-diphospho-N-acetylmuramoyl-(N-acetylglucosamine)-L-ala-D-glu-meso-2,6-diaminopimeloyl-D-ala-D-ala -> ADP + proton + hydrogenphosphate + Undecaprenyl-diphospho-N-acetylmuramoyl-(N-acetylglucosamine)-L-alanyl-D-glutaminyl-meso-2,6-diaminopimeloyl-D-alanyl-D-alanine  (cytoplasm)
   Genes: H267_RS0100115

28. Peptidoglycan subunit synthesis (PEPGLY)
   Peptidoglycan polymer (n-1 subunits) + proton + Undecaprenyl-diphospho-N-acetylmuramoyl-(N-acetylglucosamine)-L-ala-D-glu-meso-2,6-diaminopimeloyl-D-ala-D-ala -> Peptidoglycan polymer (n subunits) + Carbon dioxide + Undecaprenyl diphosphate  (cytoplasm)
   Genes: H267_RS0107715

29. undecaprenyl-diphosphatase (UDCPDP), EC 3.6.1.27
   Water + Undecaprenyl diphosphate -> proton + hydrogenphosphate + Undecaprenyl phosphate  (cytoplasm)

30. UDP-N-acetylglucosamine:undecaprenylphosphate N-acetylglucosamine -1-phosphate transferase (ACGAMT), EC 2.7.8.33
   UDP-N-acetyl-alpha-D-glucosamine(2-) + Undecaprenyl phosphate -> UMP + Undecaprenyl diphospho N-acetyl-glucosamine  (cytoplasm)
   Genes: H267_RS0103305

31. phospho-N-acetylmuramoyl-pentapeptide-transferase (gamma-glutamate) (PAPPT2), EC 2.7.8.13
   UDP-N-acetylmuramoyl-L-alanyl-gamma-D-glutamyl-L-lysyl-D-alanyl-D-alanine + Undecaprenyl phosphate -> Undecaprenyl-diphospho-N-acetylmuramoyl-L-alanyl-gamma-D-glutamyl-L-lysyl-D-alanyl-D-alanine + UMP  (cytoplasm)
   Genes: WP_024116343.1 or H267_RS0100025

32. UDP-N-acetylglucosamine-N-acetylmuramyl-(pentapeptide)pyrophosphoryl-undecaprenol N-acetylglucosamine transferase (UAGPT2), EC 2.4.1.227
   Undecaprenyl-diphospho-N-acetylmuramoyl-L-alanyl-gamma-D-glutamyl-L-lysyl-D-alanyl-D-alanine + UDP-N-acetyl-alpha-D-glucosamine(2-) -> proton + Undecaprenyl-diphospho-N-acetylmuramoyl-(N-acetylglucosamine)-L-alanyl-gamma-D-glutamyl-L-lysyl-D-alanyl-D-alanine + UDP  (cytoplasm)
   Genes: H267_RS0103805 or WP_024116884.1

33. glutamine synthetase (uaaGgla) (GLNSP2), EC 6.3.1.2
   ATP + Ammonium + Undecaprenyl-diphospho-N-acetylmuramoyl-(N-acetylglucosamine)-L-alanyl-gamma-D-glutamyl-L-lysyl-D-alanyl-D-alanine -> ADP + proton + hydrogenphosphate + Undecaprenyl-diphospho-N-acetylmuramoyl-(N-acetylglucosamine)-L-alanyl-D-isoglutaminyl-L-lysyl-D-alanyl-D-alanine  (cytoplasm)
   Genes: H267_RS0100115

34. Undecaprenyl diphosphate synthase (UDCPDPS), EC 2.5.1.31
   Farnesyl diphosphate + 8 Isopentenyl diphosphate -> 8 Diphosphate + Undecaprenyl diphosphate  (cytoplasm)
   Genes: H267_RS0107440

35. URFGTT, EC 2.1.1.-
   2-Octaprenyl-6-methoxy-1,4-benzoquinone + S-Adenosyl-L-methionine -> 2-Octaprenyl-3-methyl-6-methoxy-1,4-benzoquinone + S-Adenosyl-L-homocysteine + proton  (cytoplasm)
   Genes: 1287064.3.816_13.peg